Transport in an organism or community that the file does not name
Subsystem of Neuro SBML fbc format (chaplenf/microBiome-v2.1), a genome-scale metabolic model of an organism or community that the file does not name. It holds 92 reactions and 54 genes.
The model file names no subsystems; reactions are grouped by the subsystem or pathway that their identifiers have in BiGG, VMH, KEGG or MetaCyc, so a group may be only a fragment of its pathway.

reaction | equation | compartment | EC | gene rule | PMID
rxn05703: Hydroxylamine transport in via proton symport | H+ [periplasm] + Hydroxylamine [periplasm] → H+ [cytosol] + Hydroxylamine [cytosol] | several | - | - | - Closed in the default model.
rxn10184: D-sorbitol transport via PEP:Pyr PTS | Phosphoenolpyruvate [cytosol] + Sorbitol [periplasm] ⇌ Pyruvate [cytosol] + Sorbitol 6-phosphate [cytosol] | several | - | peg__SBML_DOT__2088 | -
rxn02005: trehalose transport via PEP:Pyr PTS | Phosphoenolpyruvate [cytosol] + TRHL [periplasm] ⇌ Pyruvate [cytosol] + Trehalose 6-phosphate [cytosol] | several | - | peg__SBML_DOT__2088 | -
rxn05560: D-fructose transport via PEP:Pyr PTS | Phosphoenolpyruvate [cytosol] + D-Fructose [periplasm] ⇌ Pyruvate [cytosol] + D-fructose-1-phosphate [cytosol] | several | - | peg__SBML_DOT__2088 | -
rxn05655: sucrose transport via PEP:Pyr PTS | Phosphoenolpyruvate [cytosol] + Sucrose [periplasm] ⇌ Pyruvate [cytosol] + 6-Phosphosucrose [cytosol] | several | - | peg__SBML_DOT__2088 | -
rxn05617: mannitol transport via PEP:Pyr PTS | Phosphoenolpyruvate [cytosol] + D-Mannitol [periplasm] ⇌ Pyruvate [cytosol] + D-mannitol-1-phosphate [cytosol] | several | - | peg__SBML_DOT__2088 | -
rxn10183: N-acetyl-D-mannosamine transport via PTS | Phosphoenolpyruvate [cytosol] + N-Acetyl-D-mannosamine [periplasm] ⇌ Pyruvate [cytosol] + N-Acetylmannosamine 6-phosphate [cytosol] | several | - | peg__SBML_DOT__2088 | -
rxn05569: D-glucosamine transport via PEP:Pyr PTS | Phosphoenolpyruvate [cytosol] + GLUM [periplasm] ⇌ Pyruvate [cytosol] + D-Glucosamine phosphate [cytosol] | several | - | peg__SBML_DOT__2088 | -
rxn10175: Fructose transport via PEP:Pyr PTS (f6p generating) | Phosphoenolpyruvate [cytosol] + D-Fructose [periplasm] ⇌ Pyruvate [cytosol] + D-fructose-6-phosphate [cytosol] | several | - | peg__SBML_DOT__2088 | -
rxn05610: D-mannose transport via PEP:Pyr PTS | Phosphoenolpyruvate [cytosol] + D-Mannose [periplasm] ⇌ Pyruvate [cytosol] + D-mannose-6-phosphate [cytosol] | several | - | peg__SBML_DOT__2088 | -
rxn05607: maltose transport via PEP:Pyr PTS | Phosphoenolpyruvate [cytosol] + Maltose [periplasm] ⇌ Pyruvate [cytosol] + maltose-6-phosphate [cytosol] | several | - | peg__SBML_DOT__2088 | -
rxn05485: N-Acetyl-D-glucosamine transport via PEP:Pyr PTS | Phosphoenolpyruvate [cytosol] + N-Acetyl-D-glucosamine [periplasm] ⇌ Pyruvate [cytosol] + N-Acetyl-D-glucosamine 6-phosphate [cytosol] | several | - | peg__SBML_DOT__2088 | -
rxn05567: Galactitol transport via PEP:Pyr PTS | Phosphoenolpyruvate [cytosol] + Dulcose [periplasm] ⇌ Pyruvate [cytosol] + Galactitol 1-phosphate [cytosol] | several | - | peg__SBML_DOT__2088 | -
Pyruvate_Transport: Pyruvate Transport | Pyruvate [periplasm] ⇌ Pyruvate [cytosol] | several | - | - | -
rxn05149: Manganese-ABC transport | H2O [cytosol] + ATP [cytosol] + Mn2+ [periplasm] → ADP [cytosol] + Phosphate [cytosol] + Mn2+ [cytosol] + H+ [cytosol] | several | 3.6.3.35, 3.A.1.15.-, 7.2.2.c | - | -
rxn05150: Zinc-ABC transport | H2O [cytosol] + ATP [cytosol] + Zn2+ [periplasm] → ADP [cytosol] + Phosphate [cytosol] + Zn2+ [cytosol] + H+ [cytosol] | several | 3.A.1.15.-, 7.2.2.s | - | -
rxn05166: Cobalt-ABC transport | H2O [cytosol] + ATP [cytosol] + Co2+ [periplasm] → ADP [cytosol] + Phosphate [cytosol] + H+ [cytosol] + Co2+ [cytosol] | several | - | - | -
rxn09657: Thiamine transport in via proton symport | H+ [periplasm] + Thiamin [periplasm] → H+ [cytosol] + Thiamin [cytosol] | several | - | - | -
rxn05555: iron (II) transport via ABC system | H2O [cytosol] + ATP [cytosol] + Fe2+ [periplasm] → ADP [cytosol] + Phosphate [cytosol] + H+ [cytosol] + Fe2+ [cytosol] | several | - | - | -
rxn05195: Fe3+-ABC transport | H2O [cytosol] + ATP [cytosol] + fe3 [periplasm] → ADP [cytosol] + Phosphate [cytosol] + H+ [cytosol] + fe3 [cytosol] | several | 3.6.3.30, 7.2.2.e | - | -
rxn10571: magnesium transport via ABC system | H2O [cytosol] + ATP [cytosol] + Mg_Mg [periplasm] → ADP [cytosol] + Phosphate [cytosol] + H+ [cytosol] + Mg_Mg [cytosol] | several | 3.6.3.2, 7.2.2.m | - | -
rxn10473: chlorideion transport out via diffusion | Cl- [periplasm] ⇌ Cl- [cytosol] | several | - | - | -
rxn05651: sulfate transport in via proton symport | Sulfate [periplasm] + H+ [periplasm] → Sulfate [cytosol] + H+ [cytosol] | several | 2.A.53.-.- | - | -
rxn05468: O2 transport via diffusion | O2 [periplasm] ⇌ O2 [cytosol] | several | - | - | -
rxn05467: CO2 transport via diffusion | CO2 [periplasm] ⇌ CO2 [cytosol] | several | - | - | -
rxn05319: H2Ot5 | H2O [cytosol] ⇌ H2O [periplasm] | several | - | - | -
rxn05540: Dipeptide transport via ABC system (ala-gln) | H2O [cytosol] + ATP [cytosol] + Ala-Gln [periplasm] → ADP [cytosol] + Phosphate [cytosol] + H+ [cytosol] + Ala-Gln [cytosol] | several | 3.6.3.23, 3.A.1.5.- | peg__SBML_DOT__2370 | -
rxn05516: cadmium transport out via ABC system | H2O [cytosol] + ATP [cytosol] + Cd2+ [cytosol] → ADP [cytosol] + Phosphate [cytosol] + H+ [cytosol] + Cd2+ [periplasm] | several | 3.6.3.3, 3.6.3.46, 3.A.3.-.- | peg__SBML_DOT__1170 or peg__SBML_DOT__991 | -
rxn05546: Dipeptide transport via ABC system (gly-asn) | H2O [cytosol] + ATP [cytosol] + gly-asn-L [periplasm] → ADP [cytosol] + Phosphate [cytosol] + H+ [cytosol] + gly-asn-L [cytosol] | several | 3.A.1.5.- | peg__SBML_DOT__2370 | -
rxn05219: L-Methionine ABC transport | H2O [cytosol] + ATP [cytosol] + L-Methionine [periplasm] → ADP [cytosol] + Phosphate [cytosol] + L-Methionine [cytosol] + H+ [cytosol] | several | 3.6.3.22 | peg__SBML_DOT__2278 | -
rxn05538: Dipeptide transport via ABC system (gly-pro-L) | H2O [cytosol] + ATP [cytosol] + gly-pro-L [periplasm] → ADP [cytosol] + Phosphate [cytosol] + H+ [cytosol] + gly-pro-L [cytosol] | several | 3.A.1.5.- | peg__SBML_DOT__2370 | -
rxn05547: Dipeptide transport via ABC system (gly-gln) | H2O [cytosol] + ATP [cytosol] + Gly-Gln [periplasm] → ADP [cytosol] + Phosphate [cytosol] + H+ [cytosol] + Gly-Gln [cytosol] | several | 3.6.3.23, 3.A.1.5.- | peg__SBML_DOT__2370 | -
rxn05541: Dipeptide transport via ABC system (ala-glu) | H2O [cytosol] + ATP [cytosol] + ala-L-glu-L [periplasm] → ADP [cytosol] + Phosphate [cytosol] + H+ [cytosol] + ala-L-glu-L [cytosol] | several | 3.A.1.5.- | peg__SBML_DOT__2370 | -
rxn05183: D-Methionine-ABC transport | H2O [cytosol] + ATP [cytosol] + D-Methionine [periplasm] → ADP [cytosol] + Phosphate [cytosol] + H+ [cytosol] + D-Methionine [cytosol] | several | 7.4.2.j | peg__SBML_DOT__2278 | -
rxn05206: Potassium uptake | K+ [periplasm] ⇌ K+ [cytosol] | several | 1.A.1.-.- | peg__SBML_DOT__1864 | -
rxn05545: Dipeptide transport via ABC system (ala-thr) | H2O [cytosol] + ATP [cytosol] + ala-L-Thr-L [periplasm] → ADP [cytosol] + Phosphate [cytosol] + H+ [cytosol] + ala-L-Thr-L [cytosol] | several | 3.A.1.5.- | peg__SBML_DOT__2370 | -
rxn05163: Putrescine-ABC transport | H2O [cytosol] + ATP [cytosol] + Putrescine [periplasm] → ADP [cytosol] + Phosphate [cytosol] + H+ [cytosol] + Putrescine [cytosol] | several | 3.6.3.31 | peg__SBML_DOT__1791 and peg__SBML_DOT__1792 and peg__SBML_DOT__1793 and peg__SBML_DOT__1794 | -
rxn05667: Urea transport via facilitate diffusion | Urea [periplasm] ⇌ Urea [cytosol] | several | - | peg__SBML_DOT__1027 | -
rxn12850: Gly-Phe ABC transporters | H2O [cytosol] + ATP [cytosol] + Gly-Phe [periplasm] → ADP [cytosol] + Phosphate [cytosol] + Gly-Phe [cytosol] | several | 3.A.1.5.- | peg__SBML_DOT__2370 | -
rxn05539: Dipeptide transport via ABC system (cgly) | H2O [cytosol] + ATP [cytosol] + Cys-Gly [periplasm] → ADP [cytosol] + Phosphate [cytosol] + H+ [cytosol] + Cys-Gly [cytosol] | several | 3.6.3.23, 3.A.1.5.- | peg__SBML_DOT__2370 | -
rxn05596: potassium transport out via proton antiport | H+ [periplasm] + K+ [cytosol] → H+ [cytosol] + K+ [periplasm] | several | 2.A.37.-.- | peg__SBML_DOT__1757 and peg__SBML_DOT__1758 | - Closed in the default model.
rxn05533: Dipeptide transport via ABC system (ala-asp) | H2O [cytosol] + ATP [cytosol] + ala-L-asp-L [periplasm] → ADP [cytosol] + Phosphate [cytosol] + H+ [cytosol] + ala-L-asp-L [cytosol] | several | 3.6.3.23, 3.A.1.5.- | peg__SBML_DOT__2370 | -
rxn10344: Lead (Pb+2) ABC transporter | H2O [cytosol] + ATP [cytosol] + Pb [cytosol] → ADP [cytosol] + Phosphate [cytosol] + H+ [cytosol] + Pb [periplasm] | several | - | peg__SBML_DOT__1170 or peg__SBML_DOT__991 | -
rxn12849: Gly-Leu ABC transporters | H2O [cytosol] + ATP [cytosol] + Gly-Leu [periplasm] → ADP [cytosol] + Phosphate [cytosol] + Gly-Leu [cytosol] | several | 3.A.1.5.- | peg__SBML_DOT__2370 | -
rxn05175: Spermidine-ABC transport | H2O [cytosol] + ATP [cytosol] + Spermidine [periplasm] → ADP [cytosol] + Phosphate [cytosol] + H+ [cytosol] + Spermidine [cytosol] | several | 3.6.3.31 | peg__SBML_DOT__1791 and peg__SBML_DOT__1792 and peg__SBML_DOT__1793 and peg__SBML_DOT__1794 | -
rxn05534: Dipeptide transport via ABC system (gly-glu) | H2O [cytosol] + ATP [cytosol] + gly-glu-L [periplasm] → ADP [cytosol] + Phosphate [cytosol] + H+ [cytosol] + gly-glu-L [cytosol] | several | - | peg__SBML_DOT__2370 | -
rxn05543: Dipeptide transport via ABC system (ala-his) | H2O [cytosol] + ATP [cytosol] + Ala-His [periplasm] → ADP [cytosol] + Phosphate [cytosol] + H+ [cytosol] + Ala-His [cytosol] | several | 3.6.3.23, 3.A.1.5.- | peg__SBML_DOT__2370 | -
rxn05153: Sulfate-ABC transport | H2O [cytosol] + ATP [cytosol] + Sulfate [periplasm] → ADP [cytosol] + Phosphate [cytosol] + Sulfate [cytosol] + H+ [cytosol] | several | 3.6.3.25 | peg__SBML_DOT__559 and peg__SBML_DOT__560 and peg__SBML_DOT__561 | -
rxn12851: Gly-Try ABC transporters | H2O [cytosol] + ATP [cytosol] + Gly-Tyr [periplasm] → ADP [cytosol] + Phosphate [cytosol] + Gly-Tyr [cytosol] | several | 3.A.1.5.- | peg__SBML_DOT__2370 | -
rxn05535: Dipeptide transport via ABC system (gly-met) | H2O [cytosol] + ATP [cytosol] + Gly-Met [periplasm] → ADP [cytosol] + Phosphate [cytosol] + H+ [cytosol] + Gly-Met [cytosol] | several | 3.6.3.23, 3.A.1.5.- | peg__SBML_DOT__2370 | -
rxn05176: Thiosulfate-ABC transport | H2O [cytosol] + ATP [cytosol] + H2S2O3 [periplasm] → ADP [cytosol] + Phosphate [cytosol] + H+ [cytosol] + H2S2O3 [cytosol] | several | 3.6.3.25, 7.3.2.d | peg__SBML_DOT__559 | -
rxn05145: Orthophosphate-ABC transport | H2O [cytosol] + ATP [cytosol] + Phosphate [periplasm] → ADP [cytosol] + 2 Phosphate [cytosol] + H+ [cytosol] | several | 3.6.3.27, 3.A.1.7.-, 7.3.2.1 | peg__SBML_DOT__515 and peg__SBML_DOT__971 and peg__SBML_DOT__973 and peg__SBML_DOT__972 | -
rxn10113: cytochrome oxidase bo3 (ubiquinol-8: 2.5 protons) | 0.5 O2 [cytosol] + 2.5 H+ [cytosol] + Ubiquinol-8 [cytosol] → H2O [cytosol] + 2.5 H+ [periplasm] + Ubiquinone-8 [cytosol] | several | - | peg__SBML_DOT__1014 or (peg__SBML_DOT__782 and peg__SBML_DOT__783) | -
rxn10147: Cob(1)alamin transport via ABC system | H2O [cytosol] + ATP [cytosol] + Cbl [periplasm] → ADP [cytosol] + Phosphate [cytosol] + H+ [cytosol] + Cbl [cytosol] | several | 3.6.3.33 | peg__SBML_DOT__307 or peg__SBML_DOT__616 | -
rxn05542: Dipeptide transport via ABC system (ala-gly) | H2O [cytosol] + ATP [cytosol] + L-alanylglycine [periplasm] → ADP [cytosol] + Phosphate [cytosol] + H+ [cytosol] + L-alanylglycine [cytosol] | several | 3.6.3.23, 3.A.1.5.- | peg__SBML_DOT__2370 | -
rxn05614: L-methionine R-oxide transport via ABC system | H2O [cytosol] + ATP [cytosol] + L-methionine R-oxide [periplasm] → ADP [cytosol] + Phosphate [cytosol] + H+ [cytosol] + L-methionine R-oxide [cytosol] | several | - | peg__SBML_DOT__2278 | -
rxn12848: Gly-Cys ABC transporters | H2O [cytosol] + ATP [cytosol] + Gly-Cys [periplasm] → ADP [cytosol] + Phosphate [cytosol] + Gly-Cys [cytosol] | several | 3.A.1.5.- | peg__SBML_DOT__2370 | -
rxn10343: Mercury (Hg+2) ABC transporter | H2O [cytosol] + ATP [cytosol] + Hg2+ [cytosol] → ADP [cytosol] + Phosphate [cytosol] + H+ [cytosol] + Hg2+ [periplasm] | several | - | peg__SBML_DOT__1170 or peg__SBML_DOT__991 | -
rxn05544: Dipeptide transport via ABC system (ala-leu) | H2O [cytosol] + ATP [cytosol] + Ala-Leu [periplasm] → ADP [cytosol] + Phosphate [cytosol] + H+ [cytosol] + Ala-Leu [cytosol] | several | 3.6.3.23, 3.A.1.5.- | peg__SBML_DOT__2370 | -
rxn05537: Dipeptide transport via ABC system (gly-asp) | H2O [cytosol] + ATP [cytosol] + gly-asp-L [periplasm] → ADP [cytosol] + Phosphate [cytosol] + H+ [cytosol] + gly-asp-L [cytosol] | several | 3.6.3.23 | peg__SBML_DOT__2370 | -
rxn05536: Dipeptide transport via ABC system (met-ala) | H2O [cytosol] + ATP [cytosol] + met-L-ala-L [periplasm] → ADP [cytosol] + Phosphate [cytosol] + H+ [cytosol] + met-L-ala-L [cytosol] | several | 3.A.1.5.- | peg__SBML_DOT__2370 | -
rxn05297: GLUt2 | L-Glutamate [periplasm] + H+ [periplasm] ⇌ L-Glutamate [cytosol] + H+ [cytosol] | several | - | peg__SBML_DOT__2044 | -
rxn05613: L-methionine S-oxide transport via ABC system | H2O [cytosol] + ATP [cytosol] + L-Methionine S-oxide [periplasm] → ADP [cytosol] + Phosphate [cytosol] + H+ [cytosol] + L-Methionine S-oxide [cytosol] | several | - | peg__SBML_DOT__2278 | -
H2CO3_Transport: ABC H2CO3 Transporter | H2O [cytosol] + ATP [cytosol] + H2CO3 [periplasm] → ADP [cytosol] + Phosphate [cytosol] + H2CO3 [cytosol] | several | - | - | -
rxn05488: Acetate Symport Transport | Acetate [periplasm] + H+ [periplasm] ⇌ Acetate [cytosol] + H+ [cytosol] | several | 2.A.1.13.- | - | -
rxn12750: ubiquinol---cytochrome-c reductase (modified) | 6 H+ [periplasm] + 2 Cytochrome c2+ [cytosol] + Ubiquinone-8 [cytosol] → 4 H+ [cytosol] + 2 Cytochrome c3+ [cytosol] + Ubiquinol-8 [cytosol] | several | 1.10.2.2 | peg__SBML_DOT__782 and peg__SBML_DOT__783 and peg__SBML_DOT__784 | - Closed in the default model.
rxn10122mod: NADH dehydrogenase (ubiquinone-8  3.5 protons) (Modified) | NADH [cytosol] + 4 H+ [cytosol] + Ubiquinone-8 [cytosol] ⇌ NADH_C21H27N7O14P2 [cytosol] + 4 H+ [periplasm] + Ubiquinol-8 [cytosol] | several | 1.6.5.3 | peg__SBML_DOT__2117 and peg__SBML_DOT__1693 and peg__SBML_DOT__1694 and peg__SBML_DOT__1695 and peg__SBML_DOT__1696 and peg__SBML_DOT__1697 and peg__SBML_DOT__1698 and peg__SBML_DOT__1699 and peg__SBML_DOT__1700 and peg__SBML_DOT__1701 and peg__SBML_DOT__1702 and peg__SBML_DOT__1703 and peg__SBML_DOT__1704 and peg__SBML_DOT__1705 and peg__SBML_DOT__1706 | -
rxn10125: NAD(P) transhydrogenase | NADH [cytosol] + NADP [cytosol] + H+ [periplasm] ⇌ NADH_C21H27N7O14P2 [cytosol] + NADPH [cytosol] + H+ [cytosol] | several | 1.6.1.1 | peg__SBML_DOT__832 and peg__SBML_DOT__833 and peg__SBML_DOT__834 | -
Proton_Maintenance | H+ [periplasm] → H+ [cytosol] | several | - | - | - Closed in the default model.
rxn05559: formate transport via proton symport | Formate [cytosol] + H+ [cytosol] ⇌ Formate [periplasm] + H+ [periplasm] | several | - | peg__SBML_DOT__658 | -
Biomass_flux: Biomass Flux | Biomass [cytosol] ⇌ Biomass [periplasm] | several | - | - | -
rxn05466: NH3 transporter | NH3 [periplasm] ⇌ NH3 [cytosol] | several | - | peg__SBML_DOT__496 | -
H2O2_Diffusion | H2O2 [cytosol] ⇌ H2O2 [periplasm] | several | - | - | -
rxn10821: Ca ATPase | H2O [cytosol] + ATP [cytosol] + 2 Ca2+ [cytosol] → ADP [cytosol] + Phosphate [cytosol] + 2 Ca2+ [periplasm] + H+ [periplasm] | several | - | - | - Closed in the default model.
rxn10447: calcium transport via ABC system | H2O [cytosol] + ATP [cytosol] + Ca2+ [periplasm] → ADP [cytosol] + Phosphate [cytosol] + Ca2+ [cytosol] + H+ [cytosol] | several | 3.6.3.- | - | -
rxn05625: nitrite transport in via proton symport | H+ [periplasm] + Nitrite [periplasm] ⇌ H+ [cytosol] + Nitrite [cytosol] | several | - | peg__SBML_DOT__658 | -
rxn00058: Ferrocytochrome-c:oxygen oxidoreductase | O2 [cytosol] + 4 H+ [cytosol] + 4 dinitrogen [periplasm] → 2 H2O [cytosol] + 4 dinitrogen [periplasm] | several | 1.7.2.1, 1.9.3.1 | peg__SBML_DOT__985 or (peg__SBML_DOT__988 and peg__SBML_DOT__989) | -
Cytochrome_Exchange2: Cytochrome Exchange2 | 2 dinitrogen [periplasm] + Cytochrome c2+ [cytosol] → Cytochrome c3+ [cytosol] + 2 dinitrogen [periplasm] | several | - | - | -
rxn14202a: Hydroxylamine:oxygen oxidoreductase | Cytochrome c3+ [cytosol] + Hydroxylamine [periplasm] → 2 H+ [periplasm] + Cytochrome c2+ [cytosol] + Nitroxyl [cytosol] | several | 1.7.3.4 | peg__SBML_DOT__934 and peg__SBML_DOT__1953 and peg__SBML_DOT__2235 and peg__SBML_DOT__1073 | -
rxn10811: cytochrome-reductase (ubiquinol: 2 protons) | 2 H+ [periplasm] + Cytochrome c2+ [cytosol] + Ubiquinone-8 [cytosol] → Cytochrome c3+ [cytosol] + Ubiquinol-8 [cytosol] | several | - | - | -
rxn14202f: Hydroxylamine:oxygen oxidoreductase | 0.5 Cytochrome c3+ [cytosol] + Hydroxylamine [periplasm] → H+ [periplasm] + 0.5 Cytochrome c2+ [cytosol] + Hydroxylamine [cytosol] | several | 1.7.3.4 | peg__SBML_DOT__934 and peg__SBML_DOT__1953 and peg__SBML_DOT__2235 and peg__SBML_DOT__1073 | -
rxn14202g: Hydroxylamine:oxygen oxidoreductase | 2 Hydroxylamine [cytosol] → 2 H2O [periplasm] + N2 [periplasm] | several | 1.7.3.4 | peg__SBML_DOT__934 and peg__SBML_DOT__1953 and peg__SBML_DOT__2235 and peg__SBML_DOT__1073 | -
rxn14202c: Hydroxylamine:oxygen oxidoreductase | 0.5 Cytochrome c3+ [cytosol] + Nitroxyl [cytosol] → H+ [periplasm] + 0.5 Cytochrome c2+ [cytosol] + NO [cytosol] | several | 1.7.3.4 | peg__SBML_DOT__934 and peg__SBML_DOT__1953 and peg__SBML_DOT__2235 and peg__SBML_DOT__1073 | -
rxn14202d: Hydroxylamine:oxygen oxidoreductase | H2O [periplasm] + 0.5 Cytochrome c3+ [cytosol] + NO [cytosol] → 2 H+ [periplasm] + Nitrite [periplasm] + 0.5 Cytochrome c2+ [cytosol] | several | 1.7.3.4 | peg__SBML_DOT__934 and peg__SBML_DOT__1953 and peg__SBML_DOT__2235 and peg__SBML_DOT__1073 | -
CoDenitrification1 | 3 H+ [periplasm] + Nitrite [periplasm] + 2 Cytochrome c2+ [cytosol] → 1.5 H2O [periplasm] + 2 Cytochrome c3+ [cytosol] + 0.5 Nitrous oxide [periplasm] | several | - | - | - Closed in the default model.
rxn14202e: NOx Channeling | NO [cytosol] → NO [periplasm] | several | - | - | -
rxn04959mod2: hydrazine hydrolase | NH3 [periplasm] + 3 H+ [periplasm] + 3 Cytochrome c2+ [cytosol] + NO [periplasm] → H2O [periplasm] + 3 Cytochrome c3+ [cytosol] + Hydrazine [periplasm] | several | 1.7.99.8, 3.-.-.- | - | - Closed in the default model.
rxn14202b: Hydroxylamine:oxygen oxidoreductase | 2 Nitroxyl [cytosol] → H2O [periplasm] + Nitrous oxide [periplasm] | several | 1.7.3.4 | peg__SBML_DOT__934 and peg__SBML_DOT__1953 and peg__SBML_DOT__2235 and peg__SBML_DOT__1073 | -
rxn10043mod: cytochrome-c oxidase (H+/e- = 2)(Modified) | 0.5 O2 [cytosol] + 4 H+ [cytosol] + 2 dinitrogen [periplasm] → H2O [cytosol] + 2 H+ [periplasm] + 2 dinitrogen [periplasm] | several | 1.9.3.1 | peg__SBML_DOT__985 and peg__SBML_DOT__988 and peg__SBML_DOT__989 | -
rxn12750mod: ubiquinol---cytochrome-c reductase (modified) | 4 H+ [periplasm] + 2 dinitrogen [periplasm] + Ubiquinone-8 [cytosol] ⇌ 2 H+ [cytosol] + 2 dinitrogen [periplasm] + Ubiquinol-8 [cytosol] | several | 1.10.2.2 | - | -
rxn05528: Copper export via ATPase | H2O [cytosol] + ATP [cytosol] + Cu2+ [cytosol] → ADP [cytosol] + Phosphate [cytosol] + Cu2+ [periplasm] + H+ [cytosol] | several | 3.6.3.-, 3.6.3.4, 3.A.3.-.- | peg__SBML_DOT__1170 or peg__SBML_DOT__991 | - Closed in the default model.
rxn10481: Copper transport via ABC system | H2O [cytosol] + ATP [cytosol] + Cu2+ [periplasm] → ADP [cytosol] + Phosphate [cytosol] + Cu2+ [cytosol] + H+ [cytosol] | several | - | peg__SBML_DOT__1170 or peg__SBML_DOT__991 | -